One subsystem of iSynCJ816 (SBRG/bigg_models_data), a genome-scale metabolic model of Synechocystis sp. PCC 6803: 23 reactions and 38 genes.
The model file names no subsystems; reactions are grouped by the subsystem or pathway that their identifiers have in BiGG, VMH, KEGG or MetaCyc, so a group may be only a fragment of its pathway.

1. CO2 transport via diffusion ( cytosol to periplasm )
   CO2 [cytosol] => CO2 [periplasm]

2. Bicarbonate transport via ABC system (cytosol)
   ATP [cytosol] + H2O [cytosol] + HCO3 [periplasm] => ADP [cytosol] + H+ [cytosol] + HCO3 [cytosol] + Orthophosphate [cytosol]
   Genes: slr0040 and slr0041 and slr0043 and slr0044

3. Bicarbonate transport (Na/HCO3 cotransport cytosol)
   HCO3 [periplasm] + Sodium cation [periplasm] => HCO3 [cytosol] + Sodium cation [cytosol]
   Genes: slr1512 or sll0834

4. D-glucose transport in via proton symport (periplasm)
   D-Glucose [periplasm] + H+ [periplasm] <=> D-Glucose [cytosol] + H+ [cytosol]
   Genes: sll0771

5. L-glutamine transport via ABC system (periplasm), EC 3.6.3.21
   ATP [cytosol] + L-Glutamine [periplasm] + H2O [cytosol] => ADP [cytosol] + L-Glutamine [cytosol] + H+ [cytosol] + Orthophosphate [cytosol]
   Genes: sll1270 and slr1735

6. L-arginine transport via ABC system (periplasm), EC 3.6.3.21
   L-Arginine [periplasm] + ATP [cytosol] + H2O [cytosol] => ADP [cytosol] + L-Arginine [cytosol] + H+ [cytosol] + Orthophosphate [cytosol]
   Genes: sll1270 and slr1735

7. Na+/glutamate symport (periplasm)
   L-Glutamate [periplasm] + Sodium cation [periplasm] => L-Glutamate [cytosol] + Sodium cation [cytosol]
   Genes: (sll1102 and sll1103 and sll1104) or slr1145

8. L-histidine transport via ABC system (periplasm), EC 3.6.3.21
   ATP [cytosol] + H2O [cytosol] + L-Histidine [periplasm] => ADP [cytosol] + H+ [cytosol] + L-Histidine [cytosol] + Orthophosphate [cytosol]
   Genes: slr0467 and slr0559 and sll0146 and slr0949 and slr1881

9. Nitrate transport via ABC system (periplasm), EC 3.6.3.26
   ATP [cytosol] + H2O [cytosol] + Nitrate [periplasm] => ADP [cytosol] + H+ [cytosol] + Nitrate [cytosol] + Orthophosphate [cytosol]
   Genes: ((sll0473 and sll1080) or sll1450) and (sll1081 or sll1451) and sll1452 and (sll1453 or sll1082)

10. calcium transport via ABC system (periplasm), EC 3.6.3, 3.6.3.8
   ATP [cytosol] + Calcium cation [periplasm] + H2O [cytosol] => ADP [cytosol] + Calcium cation [cytosol] + H+ [cytosol] + Orthophosphate [cytosol]
   Genes: sll0672 or sll1614

11. putrescine transport via ABC system (periplasm), EC 3.6.3.31
   ATP [cytosol] + H2O [cytosol] + Putrescine [periplasm] => ADP [cytosol] + H+ [cytosol] + Orthophosphate [cytosol] + Putrescine [cytosol]
   Genes: slr0401

12. spermidine transport via ABC system (periplasm), EC 3.6.3.31
   ATP [cytosol] + H2O [cytosol] + Spermidine [periplasm] => ADP [cytosol] + H+ [cytosol] + Orthophosphate [cytosol] + Spermidine [cytosol]
   Genes: slr0401

13. H2O transport via diffusion (periplasm)
   H2O [periplasm] <=> H2O [cytosol]
   Genes: slr2057

14. release of H2 (periplasm)
   Hydrogen [periplasm] <=> Hydrogen [cytosol]
   Genes: sll1220 and sll1221 and sll1223 and sll1224 and sll1226

15. acetate  reversible transport via proton symport (periplasm)
   Acetate [periplasm] + H+ [periplasm] <=> Acetate [cytosol] + H+ [cytosol]

16. L-alanine transport via ABC system (periplasm)
   L-Alanine [periplasm] + ATP [cytosol] + H2O [cytosol] => ADP [cytosol] + L-Alanine [cytosol] + H+ [cytosol] + Orthophosphate [cytosol]
   Genes: slr0559 and sll0146 and slr0949 and slr0467 and slr1881

17. Cyanate transport via proton symport (periplasm)
   Cyanate [periplasm] + H+ [periplasm] => Cyanate [cytosol] + H+ [cytosol]

18. L-leucine transport via ABC system (periplasm)
   ATP [cytosol] + H2O [cytosol] + L-Leucine [periplasm] => ADP [cytosol] + H+ [cytosol] + L-Leucine [cytosol] + Orthophosphate [cytosol]
   Genes: slr0559 and sll0146 and slr0949 and slr0467 and slr1881

19. L-lysine transport via ABC system (periplasm), EC 3.6.3.21
   ATP [cytosol] + H2O [cytosol] + L-Lysine [periplasm] => ADP [cytosol] + H+ [cytosol] + L-Lysine [cytosol] + Orthophosphate [cytosol]
   Genes: slr1735 and sll1270

20. manganese (Mn+2) transport in via proton symport (periplasm)
   H+ [periplasm] + Manganese [periplasm] => H+ [cytosol] + Manganese [cytosol]
   Genes: sll1599 and sll1600 and sll1598

21. L-proline transport via ABC system (periplasm)
   ATP [cytosol] + H2O [cytosol] + L-Proline [periplasm] => ADP [cytosol] + H+ [cytosol] + Orthophosphate [cytosol] + L-Proline [cytosol]
   Genes: slr0559 and sll0146 and slr0949 and slr0467 and slr1881

22. putrescine transport in via proton symport
   H+ [periplasm] + Putrescine [periplasm] => H+ [cytosol] + Putrescine [cytosol]

23. co transport via diffusion (periplasm to cytosol)
   Carbon monoxide [periplasm] <=> CO [cytosol]

Genes: slr0040, slr0041, slr0043, slr0044, slr1512, sll0834, sll0771, sll1270, slr1735, sll1102, sll1103, sll1104, slr1145, slr0467, slr0559, sll0146, slr0949, slr1881, sll0473, sll1080, sll1450, sll1081, sll1451, sll1452, sll1453, sll1082, sll0672, sll1614, slr0401, slr2057, sll1220, sll1221, sll1223, sll1224, sll1226, sll1599, sll1600, sll1598

Subsystem: Transport, Inner Membrane